One subsystem of Path2Models BMID000000141139, a genome-scale metabolic model of Stenotrophomonas maltophilia (strain R551-3): 12 reactions and 14 genes.
The model assigns no subsystems; reactions are grouped by the KEGG pathway of their KEGG reaction, so a group may be only a fragment of its pathway. Arrows are two-way because the pipeline did not curate directions.

- H(+) + 5'-S-methyl-5'-thioadenosine + spermine(4+) <-> spermidine(3+) + S-adenosylmethioninaminium in the intracellular. S-adenosylmethioninamine:spermidine 3-aminopropyltransferase (EC 2.5.1.16, 2.5.1.22), encoded by Smal_3769 or MetaCyc_GH1H_3847_MONOMER.
- H2O + acryloyl-CoA(4-) <-> 3-hydroxypropanoyl-CoA(4-) in the intracellular. 3-Hydroxypropionyl-CoA hydro-lyase (EC 4.2.1.116, 4.2.1.17), encoded by Smal_2982 or MetaCyc_GH1H_810_MONOMER.
- H(+) + CoA + 3-hydroxypropanoate <-> 3-hydroxypropanoyl-CoA(4-) + H2O in the intracellular. R03158 (EC 3.1.2.4), no gene assigned.
- H(+) + diphosphate(3-) + AMP + (R)-pantothenate <-> beta-alanine zwitterion + ATP + (R)-pantoate in the intracellular. (R)-Pantoate:beta-alanine ligase (AMP-forming) (EC 6.3.2.1), encoded by Smal_1518 or MetaCyc_GH1H_1569_MONOMER.
- 3-oxopropanoate + L-alanine zwitterion <-> beta-alanine zwitterion + pyruvate in the intracellular. L-Alanine:3-oxopropanoate aminotransferase (EC 2.6.1.18), encoded by Smal_1329 or MetaCyc_GH1H_1366_MONOMER.
- H(+) + L-aspartate(1-) <-> CO(2) + beta-alanine zwitterion in the intracellular. L-aspartate 1-carboxy-lyase (beta-alanine-forming) (EC 4.1.1.11, 4.1.1.15), encoded by Smal_1520 or MetaCyc_GH1H_1571_MONOMER.
- H2O + 3-ammoniopropanal + NAD(+) <-> 2 H(+) + NADH(2-) + beta-alanine zwitterion in the intracellular. 3-aminopropanal:NAD+ oxidoreductase (EC 1.2.1.-, 1.2.1.19, 1.2.1.3, 1.2.1.5, 1.2.1.8), encoded by Smal_1728.
- 3-oxopropanoate + L-glutamate <-> beta-alanine zwitterion + 2-oxoglutarate in the intracellular. beta-alanine:2-oxoglutarate aminotransferase (EC 2.6.1.19, 2.6.1.55), encoded by Smal_1329.
- H2O + 4-ammoniobutanal + NAD(+) <-> 2 H(+) + NADH(2-) + 4-aminobutanoate in the intracellular. 4-aminobutanal:NAD+ 1-oxidoreductase (EC 1.2.1.-, 1.2.1.19, 1.2.1.3), encoded by Smal_1728.
- CoA + 3-oxopropanoate + NAD(+) <-> NADH(2-) + CO(2) + acetyl-CoA(4-) in the intracellular. 3-Oxopropanoate:NAD+ oxidoreductase (decarboxylating, CoA-acetylating) (EC 1.2.1.-, 1.2.1.18, 1.2.1.27), encoded by Smal_0219 or MetaCyc_GH1H_219_MONOMER.
- CO(2) + acetyl-CoA(4-) + NADPH <-> CoA + 3-oxopropanoate + NADP(+) in the intracellular. 3-Oxopropanoate:NADP+ oxidoreductase (decarboxylating, CoA-acetylating) (EC 1.2.1.-, 1.2.1.18), encoded by Smal_0219.
- H(+) + NADH(2-) + 3-oxopropanoate <-> NAD(+) + 3-hydroxypropanoate in the intracellular. 3-hydroxypropanoate:NAD+ oxidoreductase (EC 1.1.1.59), encoded by MetaCyc_GH1H_1886_MONOMER.

Genes: Smal_1728, Smal_3769, MetaCyc_GH1H_3847_MONOMER, Smal_2982, MetaCyc_GH1H_810_MONOMER, Smal_0219, MetaCyc_GH1H_219_MONOMER, Smal_1329, MetaCyc_GH1H_1366_MONOMER, Smal_1518, MetaCyc_GH1H_1569_MONOMER, Smal_1520, MetaCyc_GH1H_1571_MONOMER, MetaCyc_GH1H_1886_MONOMER

Subsystem: beta-Alanine metabolism